One subsystem of SRR9205966.asm1 (Gibbons-Lab/2021_microbiome_course_data), a genome-scale metabolic model of an organism or community that the file does not name: 94 reactions and 75 genes.
The model file names no subsystems; reactions are grouped by the subsystem or pathway that their identifiers have in BiGG, VMH, KEGG or MetaCyc, so a group may be only a fragment of its pathway.

reaction | equation | compartment | EC | gene rule | PMID
S-Propane-1,2-diol facilitated transport | (S)-Propane-1,2-diol [extracellular space] <-> (S)-Propane-1,2-diol [cytosol] | several | - | - | -
Lacaldehyde reductase (S-propane-1,2-diol forming) | H+ + L-Lactaldehyde + NADH <-> (S)-Propane-1,2-diol + NAD+ | cytosol | 1.1.1.77 | k141_55_27 | -
Propanediol dehydratase | (S)-Propane-1,2-diol -> H2O + Propanal | cytosol | 4.2.1.28 | - | -
Aldehyde dehydrogenase (propanal, NADP) | H2O + NADP+ + Propanal -> 2 H+ + NADPH + Propionate (n-C3:0) | cytosol | - | k141_29_30 | -
Acetate-CoA ligase (ADP-forming) | ATP + CoA + Propionate (n-C3:0) -> ADP + Phosphate + Propanoyl-CoA | cytosol | 6.2.1.13 | k141_1_140 | -
Propanoyl-CoA: succinate CoA-transferase | Propanoyl-CoA + Succinate -> Propionate (n-C3:0) + Succinyl-CoA | cytosol | 2.8.3.1 | k141_69_32 | -
Propionate kinase | ADP + Propanoyl phosphate <-> ATP + Propionate (n-C3:0) | cytosol | 2.7.2.15 | k141_12_61 | -
Methylmalonyl-CoA mutase | Succinyl-CoA -> (S)-Methylmalonyl-CoA | cytosol | - | k141_29_29 | -
Methylmalonyl-CoA decarboxylase | H+ + (S)-Methylmalonyl-CoA -> CO2 + Propanoyl-CoA | cytosol | 4.1.1.41, 4.1.1.9 | k141_49_104 | -
Phosphate acetyltransferase | Phosphate + Propanoyl-CoA -> CoA + Propanoyl phosphate | cytosol | 2.3.1.222, 2.3.1.8 | k141_30_40 | -
Methylmalonyl-CoA epimerase | (R)-Methylmalonyl-CoA <-> (S)-Methylmalonyl-CoA | cytosol | 5.1.99.1 | k141_49_105 | -
Methylmalonyl-CoA mutase | Succinyl-CoA -> (R)-Methylmalonyl-CoA | cytosol | 5.4.99.2 | k141_29_29 or (k141_29_28 and k141_29_29) | -
3-oxoacid CoA-transferase (Succinyl-CoA: 3-methylbutanoate) | 3-Methylbutanoic acid + Succinyl-CoA <-> Isovaleryl-CoA + Succinate | cytosol | - | k141_51_4 or k141_69_32 | -
1,3-propanediol dehydrogenase | 3-Hydroxypropanal + H+ + NADPH <-> 1,3-Propanediol + NADP+ | cytosol | - | k141_29_30 | -
Alpha-amylase | 1,4-alpha-D-glucan -> Maltohexaose | cytosol | - | k141_42_177 | -
Amylomaltase (maltohexaose) | Maltose + Maltohexaose -> D-Glucose + Maltoheptaose | cytosol | 2.4.1.25 | k141_36_16 | -
Maltodextrin glucosidase (maltoheptaose) | H2O + Maltoheptaose -> D-Glucose + Maltohexaose | cytosol | 3.2.1.20 | k141_36_26 | -
Maltodextrin glucosidase (maltohexaose) | H2O + Maltohexaose -> D-Glucose + Maltopentaose | cytosol | 3.2.1.20 | k141_36_26 | -
Amylomaltase (maltopentaose) | Maltose + Maltopentaose -> D-Glucose + Maltohexaose | cytosol | 2.4.1.25 | k141_36_16 | -
Maltodextrin glucosidase (maltopentaose) | H2O + Maltopentaose -> D-Glucose + Maltotetraose | cytosol | 3.2.1.20, 3.2.1.74 | k141_36_26 | -
Amylomaltase (maltotetraose) | Maltose + Maltotetraose -> D-Glucose + Maltopentaose | cytosol | 2.4.1.25 | k141_36_16 | -
Maltodextrin glucosidase (maltotetraose) | H2O + Maltotetraose -> D-Glucose + Maltotriose | cytosol | - | k141_36_26 | -
Amylomaltase (maltotriose) | Maltose + Maltotriose -> D-Glucose + Maltotetraose | cytosol | 2.4.1.25 | k141_36_16 | -
Maltodextrin glucosidase (maltotriose) | H2O + Maltotriose -> D-Glucose + Maltose | cytosol | 3.2.1.20 | k141_36_26 or k141_43_53 | -
Maltose trehalose isomerase | Trehalose <-> Maltose | cytosol | 5.4.99.16 | k141_36_24 | -
N-acetylmuramate 6-phosphate hydrolase | N-acetylmuramate 6-phosphate + H2O -> N-Acetyl-D-glucosamine 6-phosphate + D-Lactate | cytosol | 4.2.1.126 | k141_29_24 | -
N-acetylmannosamine 6-phosphate epimerase | N-Acetyl-D-mannosamine 6-phosphate <-> N-Acetyl-D-glucosamine 6-phosphate | cytosol | 5.1.3.9 | - | -
Alcohol dehydrogenase (methanol) | Methanol + NAD+ <-> Formaldehyde + H+ + NADH | cytosol | 1.1.1.244 | k141_14_38 or k141_55_27 | -
Alcohol dehydrogenase (glycerol) | D-Glyceraldehyde + H+ + NADH <-> Glycerol + NAD+ | cytosol | 1.1.1.21, 1.1.1.72 | k141_1_54 or k141_55_27 | -
Glycerol kinase | ATP + Glycerol -> ADP + Glycerol 3-phosphate + H+ | cytosol | 2.7.1.30 | k141_73_76 | -
Glycerol-3-phosphate dehydrogenase (NADP) | Glycerol 3-phosphate + NADP+ <-> Dihydroxyacetone phosphate + H+ + NADPH | cytosol | 1.1.1.94 | k141_1_187 | -
Alkaline phosphatase | Dihydroxyacetone phosphate + H2O -> Dihydroxyacetone + Phosphate | cytosol | 3.1.3.1, 3.1.3.2 | k141_33_8 or k141_40_29 or k141_49_20 | -
Dihydroxyacetone phosphotransferase | Dihydroxyacetone + Phosphoenolpyruvate -> Dihydroxyacetone phosphate + Pyruvate | cytosol | 2.7.1.121 | k141_47_62 or (k141_47_61 and k141_47_62) | -
Rhamnulose-1-phosphate aldolase | L-Rhamnulose 1-phosphate <-> Dihydroxyacetone phosphate + L-Lactaldehyde | cytosol | 4.1.2.19 | k141_55_25 or k141_55_29 | -
Tagatose-bisphosphate aldolase | D-Tagatose 1,6-biphosphate <-> Dihydroxyacetone phosphate + Glyceraldehyde 3-phosphate | cytosol | 4.1.2.40 | k141_64_50 | -
Alcohol dehydrogenase (butanol) | Butanol + NAD+ <-> Butanal + H+ + NADH | cytosol | 1.1.1.- | k141_55_27 | -
Aldehyde dehydrogenase (butanal, NAD) | Butanal + H2O + NAD+ -> Butyrate (n-C4:0) + 2 H+ + NADH | cytosol | - | - | -
Acetyl-CoA:butyrate-CoA transferase | Acetyl-CoA + Butyrate (n-C4:0) -> Acetate + Butanoyl-CoA | cytosol | 2.8.3.8 | - | -
N-acetyl-D-mannosamine kinase | N-Acetyl-D-mannosamine + ATP -> N-Acetyl-D-mannosamine 6-phosphate + ADP + H+ | cytosol | 2.7.1.60 | k141_64_141 | -
L-arabinose isomerase | L-Arabinose <-> L-Ribulose | cytosol | 5.3.1.4, 5.3.1.5 | - | -
L-ribulokinase (L-ribulose) | ATP + L-Ribulose -> ADP + H+ + L-Ribulose 5-phosphate | cytosol | 2.7.1.16 | k141_75_45 | -
L-ribulose-phosphate 4-epimerase | L-Ribulose 5-phosphate <-> D-Xylulose 5-phosphate | cytosol | 5.1.3.4 | k141_30_17 | -
6-phospho-beta-glucosidase | 6-Phospho-beta-D-glucosyl-(1,4)-D-glucose + H2O -> D-Glucose 6-phosphate + D-Glucose | cytosol | - | - | -
Phosphoglucomutase | D-Glucose 1-phosphate <-> D-Glucose 6-phosphate | cytosol | 5.4.2.2, 5.4.2.5, 5.4.2.8 | k141_49_20 or k141_49_61 or k141_73_22 or k141_75_85 | -
3,5-cyclic-nucleotide phosphodiesterase | Cyclic diguanosine monophosphate + H2O -> 5-Phosphoguanylyl(3->5)guanosine + H+ | cytosol | - | k141_57_54 or k141_57_67 or k141_64_142 or k141_64_150 | -
D(-)-tartrate dehydratase | D-tartrate -> H2O + Oxaloacetate | cytosol | 4.2.1.81 | k141_64_49 | -
D-fructose 1-phosphate phosphatase | D-Fructose 1-phosphate + H2O -> D-Fructose + Phosphate | cytosol | - | k141_49_20 | -
Hexokinase (D-fructose:ATP) | ATP + D-Fructose -> ADP + D-Fructose 6-phosphate + H+ | cytosol | 2.7.1.1, 2.7.1.4 | k141_1_86 or k141_23_38 or k141_64_117 or k141_64_141 | -
D-fructose 6-phosphate phosphatase | D-Fructose 6-phosphate + H2O -> D-Fructose + Phosphate | cytosol | - | k141_49_20 | -
Mannitol-1-phosphate 5-dehydrogenase | D-Mannitol 1-phosphate + NAD+ <-> D-Fructose 6-phosphate + H+ + NADH | cytosol | 1.1.1.17 | k141_73_15 | -
Mannose-6-phosphate isomerase | D-Mannose 6-phosphate <-> D-Fructose 6-phosphate | cytosol | 5.3.1.8 | k141_14_8 or k141_36_12 | -
Sorbitol-6-phosphate dehydrogenase | NAD+ + D-Sorbitol 6-phosphate <-> D-Fructose 6-phosphate + H+ + NADH | cytosol | 1.1.1.140 | - | -
Beta-fructofuranosidase | H2O + Sucrose 6-phosphate -> D-Fructose + D-Glucose 6-phosphate | cytosol | 3.2.1.26 | - | -
Fructose-1-phosphate kinase | ATP + D-Fructose 1-phosphate -> ADP + D-Fructose 1,6-bisphosphate + H+ | cytosol | 2.7.1.56 | k141_64_117 | -
Glucosamine-6-phosphate deaminase | D-Glucosamine 6-phosphate + H2O -> D-Fructose 6-phosphate + Ammonium | cytosol | 3.5.99.6 | k141_14_4 or k141_14_5 | -
Aldose-1-epimerase | Beta D-Galactose -> D-Galactose | periplasm | 5.1.3.3 | k141_51_22 | -
A-galactosidase (melibiose) | H2O + Melibiose -> D-Galactose + D-Glucose | cytosol | 3.2.1.22 | k141_55_6 | -
Galactokinase | ATP + D-Galactose <-> ADP + Alpha-D-Galactose 1-phosphate + H+ | cytosol | 2.7.1.6 | k141_30_6 | -
UDPglucose--hexose-1-phosphate uridylyltransferase | Alpha-D-Galactose 1-phosphate + UDPglucose <-> D-Glucose 1-phosphate + UDPgalactose | cytosol | 2.7.7.12 | - | -
UDPglucose 4-epimerase | UDPglucose <-> UDPgalactose | cytosol | 5.1.3.2 | k141_42_92 or k141_43_122 or k141_57_51 | -
Galactitol-1-phosphate dehydrogenase | Galactitol 1-phosphate + NAD+ <-> H+ + NADH + D-Tagatose 6-phosphate | cytosol | 1.1.1.251 | - | -
Phosphofructokinase | ATP + D-Tagatose 6-phosphate -> ADP + H+ + D-Tagatose 1,6-biphosphate | cytosol | 2.7.1.11, 2.7.1.144, 2.7.1.56 | k141_1_85 or k141_49_144 | -
Glycolate oxidase | Glycolate + Ubiquinone-8 -> Glyoxylate + Ubiquinol-8 | cytosol | - | - | -
Hexokinase (D-mannose:ATP) | ATP + D-Mannose -> ADP + H+ + D-Mannose 6-phosphate | cytosol | 2.7.1.1, 2.7.1.7 | - | -
Phosphomannomutase | D-Mannose 1-phosphate <-> D-Mannose 6-phosphate | cytosol | 5.4.2.8 | k141_73_22 or k141_75_85 | -
Hydroxypyruvate isomerase | Hydroxypyruvate <-> 2-Hydroxy-3-oxopropanoate | cytosol | 5.3.1.22 | - | -
Tartronate semialdehyde reductase | 2-Hydroxy-3-oxopropanoate + H+ + NADH <-> (R)-Glycerate + NAD+ | cytosol | 1.1.1.60 | - | -
Hydroxypyruvate reductase (NADH) | H+ + Hydroxypyruvate + NADH -> (R)-Glycerate + NAD+ | cytosol | 1.1.1.26, 1.1.1.29, 1.1.1.81 | k141_1_149 or k141_49_55 or k141_50_29 or k141_75_14 | -
Hydroxypyruvate reductase (NADPH) | H+ + Hydroxypyruvate + NADPH -> (R)-Glycerate + NADP+ | cytosol | 1.1.1.79, 1.1.1.81 | k141_75_14 | -
B-galactosidase | H2O + Lactose -> D-Galactose + D-Glucose | cytosol | 3.2.1.108, 3.2.1.23 | k141_43_46 or k141_78_68 | -
B-galactosidase | H2O + Lactose -> D-Galactose + D-Glucose | periplasm | 3.2.1.108, 3.2.1.23 | k141_64_89 or k141_78_69 | -
Lyxose isomerase | L-Lyxose -> L-Xylulose | cytosol | 5.3.1.- | k141_55_28 | -
L-xylulokinase | ATP + L-Xylulose -> ADP + H+ + L-Xylulose 5-phosphate | cytosol | 2.7.1.53 | k141_75_45 | -
L-xylulose 5-phosphate 3-epimerase | L-Xylulose 5-phosphate -> L-Ribulose 5-phosphate | cytosol | 5.-.-.-, 5.1.3.22 | - | -
2-Oxobutanoate formate lyase | 2-Oxobutanoate + CoA -> Formate + Propanoyl-CoA | cytosol | 2.3.1.54 | k141_51_17 or k141_51_18 or k141_64_108 or (k141_51_17 and k141_51_18) or (k141_51_18 and k141_64_109) or (k141_64_108 and k141_64_109) | -
Propane-1,2-diol:NADP+ 1-oxidoreductase | H+ + D-Lactaldehyde + NADPH -> (R)-Propane-1,2-diol + NADP+ | cytosol | 1.1.1 | k141_43_95 or k141_75_11 | -
Phosphopentomutase | Alpha-D-Ribose 1-phosphate <-> Alpha-D-Ribose 5-phosphate | cytosol | 5.4.2.2, 5.4.2.7 | k141_73_22 or k141_75_85 | -
Phosphopentomutase 2 (deoxyribose) | 2-Deoxy-D-ribose 1-phosphate <-> 2-Deoxy-D-ribose 5-phosphate | cytosol | 5.4.2.7 | - | -
Deoxyribose-phosphate aldolase | 2-Deoxy-D-ribose 5-phosphate -> Acetaldehyde + Glyceraldehyde 3-phosphate | cytosol | 4.1.2.4 | k141_5_9 | -
Aldehyde dehydrogenase (acetaldehyde, NADP) | Acetaldehyde + H2O + NADP+ -> Acetate + 2 H+ + NADPH | cytosol | 1.2.1.-, 1.2.1.4, 1.2.1.5 | k141_29_30 | -
L-rhamnose isomerase | L-Rhamnose <-> L-Rhamnulose | cytosol | 5.3.1.14 | k141_55_28 | -
Rhamnulokinase | ATP + L-Rhamnulose -> ADP + H+ + L-Rhamnulose 1-phosphate | cytosol | 2.7.1.5 | k141_55_29 | -
Ribulose-5-Phosphate Phosphatase | H2O + D-Ribulose 5-phosphate -> Phosphate + D-Ribulose | cytosol | - | k141_49_20 | -
Sucrose hydrolyzing enzyme | H2O + Sucrose -> D-Fructose + D-Glucose | cytosol | 2.4.1.10, 2.4.1.4, 2.4.1.9, 3.2.1.10, 3.2.1.20, 3.2.1.26, 3.2.1.48 | k141_36_25 or k141_36_26 | -
Trehalose-6-phosphate hydrolase | H2O + Alpha,alpha'-Trehalose 6-phosphate -> D-Glucose 6-phosphate + D-Glucose | cytosol | 3.2.1.122, 3.2.1.93 | k141_36_24 or k141_36_26 | -
Trehalose-phosphatase | H2O + Alpha,alpha'-Trehalose 6-phosphate -> Phosphate + Trehalose | cytosol | 3.1.3.12 | k141_12_61 | -
UDPglucose pyrophosphohydrolase | H2O + UDPglucose -> D-Glucose 1-phosphate + 2 H+ + UMP | periplasm | 3.6.1.45, 3.6.1.8, 3.6.1.9 | - | -
Acyl-CoA dehydrogenase (pentanoyl-CoA) | FAD + Pentanoyl-CoA <-> FADH2 + Pent-2-enoyl-CoA | cytosol | - | k141_49_154 | -
Xylose isomerase | D-Xylose <-> D-Xylulose | cytosol | 5.3.1.5 | - | -
Xylulokinase | ATP + D-Xylulose -> ADP + H+ + D-Xylulose 5-phosphate | cytosol | 2.7.1.17 | k141_75_45 | -
Gluconokinase | ATP + D-Gluconate -> 6-Phospho-D-gluconate + ADP + H+ | cytosol | 2.7.1.12 | k141_75_45 | -
Phosphogluconate phosphatase | 6-Phospho-D-gluconate + H2O -> D-Gluconate + Phosphate | cytosol | - | k141_49_20 | -
Phenylacetate-CoA ligase | ATP + CoA + Phenylacetic acid -> AMP + Phenylacetyl-CoA + Diphosphate | cytosol | 6.2.1.30 | k141_43_36 | -
Phenylacetyl-CoA thioesterase | H2O + Phenylacetyl-CoA -> CoA + H+ + Phenylacetic acid | cytosol | - | - | -

Genes: k141_29_30, k141_42_177, k141_1_140, k141_29_24, k141_14_38, k141_55_27, k141_1_54, k141_33_8, k141_40_29, k141_49_20, k141_36_16, k141_64_141, k141_57_54, k141_57_67, k141_64_142, k141_64_150, k141_47_62, k141_47_61, k141_5_9, k141_64_49, k141_64_117, k141_1_187, k141_14_4, k141_14_5, k141_30_6, k141_51_22, k141_55_6, k141_73_76, k141_75_45, k141_1_86, k141_23_38, k141_1_149, k141_49_55, k141_50_29, k141_75_14, k141_43_46, k141_78_68, k141_64_89, k141_78_69, k141_55_28, k141_73_15, k141_14_8, k141_36_12, k141_36_26, k141_43_53, k141_49_104, k141_49_105, k141_29_29, k141_29_28, k141_36_24, k141_51_17, k141_51_18, k141_64_108, k141_64_109, k141_51_4, k141_69_32, k141_43_36, k141_1_85, k141_49_144, k141_49_61, k141_73_22, k141_75_85, k141_12_61, k141_43_95, k141_75_11, k141_30_40, k141_30_17, k141_55_29, k141_55_25, k141_36_25, k141_64_50, k141_42_92, k141_43_122, k141_57_51, k141_49_154

Subsystem: Alternate Carbon Metabolism